Lactobacillus salivarius strain KLW006 (Tjmoutinho/Lactobacillus): Primary bile acid biosynthesis
Organism: Ligilactobacillus salivarius
8 reactions and 4 genes.
The model file names no subsystems; reactions are grouped by the subsystem or pathway that their identifiers have in BiGG, VMH, KEGG or MetaCyc, so a group may be only a fragment of its pathway.

reaction | equation | compartment | EC | gene rule | PMID
rxn02796_c: chenodeoxycholoyltaurine amidohydrolase | H2O + Taurochenodeoxycholate <-> Taurine + Chenodiol | cytosol | 3.5.1.24, 3.5.1.74 | 1624__SBML_DOT`SBML_DOT__peg_._1153 or 1624__SBML_DOT`SBML_DOT__peg_._253 | -
rxn02015_c: Taurocholate amidohydrolase | H2O + Taurocholate <-> Taurine + Cholate | cytosol | 3.5.1.24 | 1624__SBML_DOT`SBML_DOT__peg_._1153 or 1624__SBML_DOT`SBML_DOT__peg_._253 | -
rxn04068_c: Glycocholate amidohydrolase | H2O + Glycocholate <-> Glycine + Cholate | cytosol | 3.5.1.24 | 1624__SBML_DOT`SBML_DOT__peg_._1153 or 1624__SBML_DOT`SBML_DOT__peg_._253 | -
rxn02795_c: Glycochenodeoxycholate amidohydrolase | H2O + Glycochenodeoxycholate <-> Glycine + Chenodiol | cytosol | 3.5.1.24 | 1624__SBML_DOT`SBML_DOT__peg_._1153 or 1624__SBML_DOT`SBML_DOT__peg_._253 | -
rxn02639_c: 3alpha,7alpha,12alpha-trihydroxy-5beta-cholanoyl-CoA:propanoyl-CoA C-acyltransferase | Propionyl-CoA + Choloyl-CoA <-> CoA + 3alpha,7alpha,12alpha-Trihydroxy-5beta-24-oxocholestanoyl-CoA | cytosol | 2.3.1.176 | 1624__SBML_DOT`SBML_DOT__peg_._256 | -
rxn03289_c: 3alpha,7alpha,12alpha,24-tetrahydroxy-5beta-cholestanoyl-CoA:NAD+ oxidoreductase | NAD + 3alpha,7alpha,12alpha,24-Tetrahydroxy-5beta-cholestanoyl-CoA <-> NADH + H+ + 3alpha,7alpha,12alpha-Trihydroxy-5beta-24-oxocholestanoyl-CoA | cytosol | 1.1.1.35 | 1624__SBML_DOT`SBML_DOT__peg_._163 | -
rxn03287_c: 3alpha,7alpha,24-trihydroxy-5beta-cholestanoyl-CoA:NAD+ oxidoreductase | NAD + 3alpha,7alpha,24-Trihydroxy-5beta-cholestanoyl-CoA <-> NADH + H+ + 3alpha,7alpha-Dihydroxy-5beta-24-oxocholestanoyl-CoA | cytosol | 1.1.1.35 | 1624__SBML_DOT`SBML_DOT__peg_._163 | -
rxn14138_c: Propanoyl-CoA:acetyl-CoA C-acyltransferase | Propionyl-CoA + Chenodeoxycholoyl-CoA <-> CoA + 3alpha,7alpha-Dihydroxy-5beta-24-oxocholestanoyl-CoA | cytosol | 2.3.1.176 | 1624__SBML_DOT`SBML_DOT__peg_._256 | -